Pentose phosphate pathway in an organism or community that the file does not name
Subsystem of SRR9205586.asm1 (Gibbons-Lab/2021_microbiome_course_data), a genome-scale metabolic model of an organism or community that the file does not name. It holds 15 reactions and 18 genes.
The model file names no subsystems; reactions are grouped by the subsystem or pathway that their identifiers have in BiGG, VMH, KEGG or MetaCyc, so a group may be only a fragment of its pathway.

- D-Glucose 6-phosphate + NADP+ <=> 6-phospho-D-glucono-1,5-lactone + H+ + NADPH in the cytosol. Glucose 6-phosphate dehydrogenase (EC 1.1.1.363, 1.1.1.49), encoded by k141_85_24.
- 6-phospho-D-glucono-1,5-lactone + H2O => 6-Phospho-D-gluconate + H+ in the cytosol. 6-phosphogluconolactonase (EC 3.1.1.31), encoded by k141_30_14 or k141_67_53 or k141_85_24 or k141_85_25.
- 6-Phospho-D-gluconate => 2-Dehydro-3-deoxy-D-gluconate 6-phosphate + H2O in the cytosol. 6-phosphogluconate dehydratase (EC 4.2.1.12), encoded by k141_28_144.
- 2-Dehydro-3-deoxy-D-gluconate 6-phosphate => Glyceraldehyde 3-phosphate + Pyruvate in the cytosol. 2-dehydro-3-deoxy-phosphogluconate aldolase (EC 4.1.2.14, 4.1.2.55), encoded by k141_66_42.
- Glyceraldehyde 3-phosphate + Sedoheptulose 7-phosphate <=> D-Erythrose 4-phosphate + D-Fructose 6-phosphate in the cytosol. Transaldolase (EC 2.2.1.2), encoded by k141_106_92.
- Sedoheptulose 1,7-bisphosphate <=> Dihydroxyacetone phosphate + D-Erythrose 4-phosphate in the cytosol. Sedoheptulose 1,7-bisphosphate D-glyceraldehyde-3-phosphate-lyase (EC 4.1.2.13), encoded by k141_106_38.
- D-Erythrose 4-phosphate + D-Xylulose 5-phosphate <=> D-Fructose 6-phosphate + Glyceraldehyde 3-phosphate in the cytosol. Transketolase (EC 2.2.1.1), encoded by k141_5_12.
- Alpha-D-Ribose 5-phosphate + D-Xylulose 5-phosphate <=> Glyceraldehyde 3-phosphate + Sedoheptulose 7-phosphate in the cytosol. Transketolase (EC 2.2.1.1), encoded by k141_5_12.
- ATP + Sedoheptulose 7-phosphate => ADP + H+ + Sedoheptulose 1,7-bisphosphate in the cytosol. Phosphofructokinase (s7p) (EC 2.7.1.11), encoded by k141_28_128 or k141_62_414 or k141_78_54.
- H2O + Sedoheptulose 1,7-bisphosphate => Phosphate + Sedoheptulose 7-phosphate in the cytosol. Sedoheptulose-bisphosphatase (EC 3.1.3.11, 3.1.3.37), encoded by k141_85_16.
- 6-Phospho-D-gluconate + NADP+ => CO2 + NADPH + D-Ribulose 5-phosphate in the cytosol. Phosphogluconate dehydrogenase (EC 1.1.1.351, 1.1.1.44), encoded by k141_85_23.
- D-Ribulose 5-phosphate <=> D-Xylulose 5-phosphate in the cytosol. Ribulose 5-phosphate 3-epimerase (EC 5.1.3.1), encoded by k141_30_172.
- Alpha-D-Ribose 5-phosphate <=> D-Ribulose 5-phosphate in the cytosol. Ribose-5-phosphate isomerase (EC 5.3.1.6), encoded by k141_28_88 or k141_5_11.
- D-Glucose 6-phosphate <=> Beta D glucose 6 phosphate in the cytosol. Glucose 6 phosphate isomerase (EC 5.1.3.15, 5.3.1.9), encoded by k141_78_282.
- Beta D glucose 6 phosphate + NADP+ => 6-phospho-D-glucono-1,5-lactone + H+ + NADPH in the cytosol. Beta-D-Glucose-6-phosphate NADP+ 1-oxoreductase (EC 1.1.1.363, 1.1.1.49), encoded by k141_85_24.

Genes: k141_66_42, k141_28_144, k141_106_38, k141_85_24, k141_78_282, k141_85_23, k141_28_128, k141_62_414, k141_78_54, k141_30_14, k141_67_53, k141_85_25, k141_30_172, k141_28_88, k141_5_11, k141_85_16, k141_106_92, k141_5_12